Cardiolipin Biosynthesis CL(15:0/24:0/24:0/25:0) (SMP0222306)

Organism: Homo sapiens
Category: Metabolite Pathway / Metabolic

Description
Cardiolipin (CL) is an important component of the inner mitochondrial membrane where it constitutes about 20% of the total lipid composition. It is essential for the optimal function of numerous enzymes that are involved in mitochondrial energy metabolism (Wikipedia). Cardiolipin biosynthesis occurs mainly in the mitochondria, but there also exists an alternative synthesis route for CDP-diacylglycerol that takes place in the endoplasmic reticulum. This second route may supplement this pathway. All membrane-localized enzymes are coloured dark green in the image. First, dihydroxyacetone phosphate (or glycerone phosphate) from glycolysis is used by the cytosolic enzyme glycerol-3-phosphate dehydrogenase [NAD(+)] to synthesize sn-glycerol 3-phosphate. Second, the mitochondrial outer membrane enzyme glycerol-3-phosphate acyltransferase esterifies an acyl-group to the sn-1 position of sn-glycerol 3-phosphate to form 1-acyl-sn-glycerol 3-phosphate (lysophosphatidic acid or LPA). Third, the enzyme 1-acyl-sn-glycerol-3-phosphate acyltransferase converts LPA into phosphatidic acid (PA or 1,2-diacyl-sn-glycerol 3-phosphate) by esterifying an acyl-group to the sn-2 position of the glycerol backbone. PA is then transferred to the inner mitochondrial membrane to continue cardiolipin synthesis. Fourth, magnesium-dependent phosphatidate cytidylyltransferase catalyzes the conversion of PA into CDP-diacylglycerol. Fifth, CDP-diacylglycerol--glycerol-3-phosphate 3-phosphatidyltransferase synthesizes phosphatidylglycerophosphate (PGP). Sixth, phosphatidylglycerophosphatase and protein-tyrosine phosphatase dephosphorylates PGP to form phosphatidylglycerol (PG). Last, cardiolipin synthase catalyzes the synthesis of cardiolipin by transferring a phosphatidyl group from a second CDP-diacylglycerol to PG. It requires a divalent metal cation cofactor.

Proteins
Glycerol-3-phosphate dehydrogenase [NAD(+)], cytoplasmic (GPD1, P21695); 1-Acyl-sn-glycerol-3-phosphate acyltransferase epsilon (AGPAT5, Q9NUQ2); Phosphatidate cytidylyltransferase 2 (CDS2, O95674); CDP-diacylglycerol--glycerol-3-phosphate 3-phosphatidyltransferase, mitochondrial (PGS1, Q32NB8); Phosphatidylglycerophosphatase and protein-tyrosine phosphatase 1 (PTPMT1, Q8WUK0); Cardiolipin synthase (CRLS1, Q9UJA2); Glycerol-3-phosphate acyltransferase

Genes in the diagram
GPAM

Metabolites
CDP-DG(15:0/15:0); Coenzyme A; Cytidine monophosphate; Cytidine triphosphate; Dihydroxyacetone phosphate; Glycerol 3-phosphate; Hydrogen Ion; LysoPA(15:0/0:0); NAD; NADH; Oleoyl-CoA; PA(15:0/15:0); PG(16:0/16:0); PGP(15:0/15:0); Phosphate; Pyrophosphate; Tetradecanoyl-CoA ; Water

Reactions among these elements
1. Dihydroxyacetone phosphate + NADH => Glycerol 3-phosphate + NAD; enzyme: Glycerol-3-phosphate dehydrogenase [NAD(+)], cytoplasmic (GPD1)
2. CDP-DG(15:0/15:0) + Glycerol 3-phosphate => PGP(15:0/15:0) + Cytidine monophosphate; enzyme: CDP-diacylglycerol--glycerol-3-phosphate 3-phosphatidyltransferase, mitochondrial

References
PMID 16678169, PMID 21173190, PMID 22409430, PMID 16460752, PMID 24549054, PMID 7772607, PMID 14702039, PMID 17974005